Butanoate metabolism in Staphylococcus aureus (strain MW2)
Subsystem of Path2Models BMID000000140984, a genome-scale metabolic model of Staphylococcus aureus (strain MW2). It holds 14 reactions and 21 genes.
The model assigns no subsystems; reactions are grouped by the KEGG pathway of their KEGG reaction, so a group may be only a fragment of its pathway. Arrows are two-way because the pipeline did not curate directions.

reaction | equation | compartment | EC | gene rule | PMID
MNXR2982_i: acetyl-CoA:acetoacetyl-CoA C-acetyltransferase (thioester-hydrolysing, carboxymethyl-forming) | H(+) + CoA + (3S)-3-hydroxy-3-methylglutaryl-CoA(5-) <-> acetoacetyl-CoA(4-) + H2O + acetyl-CoA(4-) | intracellular | 2.3.3.10, 4.1.3.5 | MW2467 | -
MNXR2899_i: (S)-3-Hydroxybutanoyl-CoA:NAD+ oxidoreductase | H(+) + NADH(2-) + acetoacetyl-CoA(4-) <-> (S)-3-hydroxybutanoyl-CoA(4-) + NAD(+) | intracellular | 1.1.1.157, 1.1.1.211, 1.1.1.35 | MW0208 | -
MNXR5688_i: (S)-3-Hydroxybutanoyl-CoA:NADP+ oxidoreductase | H(+) + acetoacetyl-CoA(4-) + NADPH <-> (S)-3-hydroxybutanoyl-CoA(4-) + NADP(+) | intracellular | 1.1.1.157, 1.1.1.35 | MW0208 | -
MNXR5687_i: butanal:NAD+ oxidoreductase (CoA-acylating) | H(+) + NADH(2-) + butanoyl-CoA <-> butanal + CoA + NAD(+) | intracellular | 1.2.1.10, 1.2.1.57 | MW0123 | -
MNXR5668_i: (R,R)-Butane-2,3-diol:NAD+ oxidoreductase | H(+) + NADH(2-) + (R)-acetoin <-> (R,R)-butane-2,3-diol + NAD(+) | intracellular | 1.1.1.4 | MW0100 | -
MNXR9072_i: (R)-Acetoin:NAD+ oxidoreductase | H(+) + NADH(2-) + butane-2,3-dione <-> (R)-acetoin + NAD(+) | intracellular | 1.1.1.303, 1.1.1.4, 1.1.1.5 | MW0100 | -
MNXR391_i: 2-Acetolactate carboxy-lyase | H(+) + 2-acetyllactate <-> CO(2) + (R)-acetoin | intracellular | 4.1.1.5 | MW2131 or MW2520 | -
MNXR392_i: pyruvate:pyruvate acetaldehydetransferase (decarboxylating) | H(+) + 2 pyruvate <-> CO(2) + 2-acetyllactate | intracellular | 2.2.1.6, 4.1.3.18 | MW1978 or MW1979 or MW2132 | -
MNXR56605_i: pyruvate:ferredoxin 2-oxidoreductase (CoA-acetylating) | H(+) + CO(2) + reduced ferredoxin + acetyl-CoA(4-) <-> CoA + oxidized ferredoxin + pyruvate | intracellular | 1.2.7.-, 1.2.7.1 | MW0201 or MW0976 or MW0977 or MW0978 or MW0979 or MW1471 | -
MNXR4175_i: Acetyl-CoA:formate C-acetyltransferase | CoA + pyruvate <-> acetyl-CoA(4-) + formate | intracellular | 1.97.1.4, 2.3.1.54 | MW0201 or MW0976 or MW0977 or MW0978 or MW0979 or MW1471 | -
MNXR341_i: Acetyl-CoA:acetyl-CoA C-acetyltransferase | CoA + acetoacetyl-CoA(4-) <-> 2 acetyl-CoA(4-) | intracellular | 2.3.1.16, 2.3.1.9 | MW0330 or MW0531 | -
MNXR22781_i: 4-aminobutyrate transaminase (pyruvate dependent) | 4-oxobutanoate + L-alanine zwitterion <-> 4-aminobutanoate + pyruvate | intracellular | 2.6.1.-, 2.6.1.96 | MW2523 | -
MNXR30569_i: 4-aminobutanoate:2-oxoglutarate aminotransferase | 4-oxobutanoate + L-glutamate <-> 4-aminobutanoate + 2-oxoglutarate | intracellular | 2.6.1.19 | MW2523 | -
MNXR35686_i: Succinate:ubiquinone oxidoreductase | succinate(2-) + Ubiquinone <-> Ubiquinol + fumarate(2-) | intracellular | 1.3.5.1 | MW1030 or MW1031 or MW1032 | -